A KEGG organism pathway
Organism: Clavibacter seminis (Prokaryotes > Bacteria > Actinomycetota > Clavibacter)
The steps and any description are KEGG's general ones. This genome's genes are matched to them by orthology.
Only part of this genome's gene assignments is listed here.

## Reaction sequence 1
Step 1: UMP <=> UDP. ATP + UMP <=> ADP + UDP (R00158, EC 2.7.4.22). Catalysed by uridylate kinase: pyrH (KYT88_07180).
Step 2: UDP <=> UTP. ATP + UDP <=> ADP + UTP (R00156, EC 2.7.4.6). Catalysed by nucleoside-diphosphate kinase: ndk (KYT88_07705).
Step 3: UTP => CTP. ATP + UTP + Ammonia <=> ADP + Orthophosphate + CTP (R00571, EC 6.3.4.2). Catalysed by CTP synthase: KYT88_10295. Alternatively: ATP + UTP + L-Glutamine + H2O <=> ADP + Orthophosphate + CTP + L-Glutamate (R00573, EC 6.3.4.2). Catalysed by CTP synthase: KYT88_10295.
Step 4: CTP <=> CDP. ATP + CDP <=> ADP + CTP (R00570, EC 2.7.4.6). Catalysed by nucleoside-diphosphate kinase: ndk.

## Reaction sequence 2
Step 1: Octanoyl-[acp] => [Lipoyl-carrier protein E2]-N6-octanoyl-L-lysine. Octanoyl-[acp] + Lipoyl-carrier protein E2 <=> [Lipoyl-carrier protein E2]-N6-octanoyl-L-lysine + Acyl-carrier protein (R12427, EC 2.3.1.181). Catalysed by lipoyl(octanoyl) transferase: lipB (KYT88_06280).
Step 2: [Lipoyl-carrier protein E2]-N6-octanoyl-L-lysine => Enzyme N6-(dihydrolipoyl)lysine. [Lipoyl-carrier protein E2]-N6-octanoyl-L-lysine + [Fe-S] cluster scaffold protein carrying a [4Fe-4S]2+ cluster + 2 S-Adenosyl-L-methionine + 2 Reduced [2Fe-2S] ferredoxin + 8 H+ <=> Enzyme N6-(dihydrolipoyl)lysine + [Fe-S] cluster scaffold protein + 2 Hydrogen sulfide + 4 Fe2+ + 2 L-Methionine + 2 5'-Deoxyadenosine + 2 Oxidized [2Fe-2S] ferredoxin (R12423, EC 2.8.1.8). Catalysed by lipoyl synthase: lipA (KYT88_06275).
Step 3: From the substrate of step 1: Octanoyl-[acp] => [Glycine cleavage system H]-N6-octanoyl-L-lysine. Octanoyl-[acp] + Glycine cleavage system H <=> [Glycine cleavage system H]-N6-octanoyl-L-lysine + Acyl-carrier protein (R12428, EC 2.3.1.181). Catalysed by lipoyl(octanoyl) transferase: lipB.
Step 4: [Glycine cleavage system H]-N6-octanoyl-L-lysine => Dihydrolipoylprotein. [Glycine cleavage system H]-N6-octanoyl-L-lysine + [Fe-S] cluster scaffold protein carrying a [4Fe-4S]2+ cluster + 2 S-Adenosyl-L-methionine + 2 Reduced [2Fe-2S] ferredoxin + 8 H+ <=> Dihydrolipoylprotein + [Fe-S] cluster scaffold protein + 2 Hydrogen sulfide + 4 Fe2+ + 2 L-Methionine + 2 5'-Deoxyadenosine + 2 Oxidized [2Fe-2S] ferredoxin (R12424, EC 2.8.1.8). Catalysed by lipoyl synthase: lipA.

## Reaction sequence 3 (genes listed for only part of it)
Step 1: IMP => N6-(1,2-Dicarboxyethyl)-AMP. Reaction R01135.
Step 2: N6-(1,2-Dicarboxyethyl)-AMP => AMP. N6-(1,2-Dicarboxyethyl)-AMP <=> Fumarate + AMP (R01083, EC 4.3.2.2). Catalysed by adenylosuccinate lyase: purB (KYT88_15475).
Step 3: AMP => ADP. ATP + AMP <=> 2 ADP (R00127, EC 2.7.4.3). Catalysed by adenylate kinase: KYT88_13500.
Step 4: ADP => ATP. ATP + NDP <=> ADP + Nucleoside triphosphate (R00331, EC 2.7.4.6). Catalysed by nucleoside-diphosphate kinase: ndk.

## Reaction sequence 4 (genes listed for only part of it)
Step 1: Pantothenate => D-4'-Phosphopantothenate. ATP + Pantothenate <=> ADP + D-4'-Phosphopantothenate (R03018, EC 2.7.1.33). Catalysed by type I pantothenate kinase: coaA (KYT88_13400).
Step 2: D-4'-Phosphopantothenate => (R)-4'-Phosphopantothenoyl-L-cysteine. Reaction R04230 or R04231.
Step 3: (R)-4'-Phosphopantothenoyl-L-cysteine => Pantetheine 4'-phosphate. Reaction R03269.
Step 4: Pantetheine 4'-phosphate => Dephospho-CoA. ATP + Pantetheine 4'-phosphate <=> Diphosphate + Dephospho-CoA (R03035, EC 2.7.7.3). Catalysed by pantetheine-phosphate adenylyltransferase: coaD (KYT88_07030).
Step 5: Dephospho-CoA => CoA. ATP + Dephospho-CoA <=> ADP + CoA (R00130, EC 2.7.1.24). Catalysed by dephospho-CoA kinase: coaE (KYT88_09105).

## Reaction sequence 5 (genes listed for only part of it)
Step 1: L-Glutamate => L-Glutamyl-tRNA(Glu). tRNA(Glu) + L-Glutamate + ATP <=> L-Glutamyl-tRNA(Glu) + Diphosphate + AMP (R05578, EC 6.1.1.17). Catalysed by glutamyl-tRNA synthetase: gltX (KYT88_05745).
Step 2: L-Glutamyl-tRNA(Glu) => (S)-4-Amino-5-oxopentanoate. Reaction R04109.
Step 3: (S)-4-Amino-5-oxopentanoate => 5-Aminolevulinate. Reaction R02272.
Step 4: 5-Aminolevulinate => Porphobilinogen. 2 5-Aminolevulinate <=> Porphobilinogen + 2 H2O (R00036, EC 4.2.1.24). Catalysed by porphobilinogen synthase: hemB (KYT88_02905).
Step 5: Porphobilinogen => Hydroxymethylbilane. 4 Porphobilinogen + H2O <=> Hydroxymethylbilane + 4 Ammonia (R00084, EC 2.5.1.61). Catalysed by hydroxymethylbilane synthase: hemC (KYT88_02895).
Step 6: Hydroxymethylbilane => Uroporphyrinogen III. Reaction R03165.
Step 7: Uroporphyrinogen III => Coproporphyrinogen III. Uroporphyrinogen III <=> Coproporphyrinogen III + 4 CO2 (R03197, EC 4.1.1.37). Catalysed by uroporphyrinogen decarboxylase: hemE (KYT88_02850).
Step 8: Coproporphyrinogen III => Protoporphyrinogen IX. Reaction R03220 or R06895.
Step 9: Protoporphyrinogen IX => Protoporphyrin. Protoporphyrinogen IX + 3 Oxygen <=> Protoporphyrin + 3 Hydrogen peroxide (R03222, EC 1.3.3.4). Catalysed by protoporphyrinogen/coproporphyrinogen III oxidase: hemG (KYT88_02855).
Step 10: Protoporphyrin => Heme. Reaction R00310.

## Further reactions
- Isochorismate => 2-Succinyl-5-enolpyruvyl-6-hydroxy-3-cyclohexene-1-carboxylate. Isochorismate + 2-Oxoglutarate <=> 2-Succinyl-5-enolpyruvyl-6-hydroxy-3-cyclohexene-1-carboxylate + CO2 (R08165, EC 2.2.1.9). Catalysed by 2-succinyl-5-enolpyruvyl-6-hydroxy-3-cyclohexene-1-carboxylate synthase: menD (KYT88_14705).
- 3-Ketoglutaryl-[acp] methyl ester => 3-Hydroxyglutaryl-[acp] methyl ester. 3-Ketoglutaryl-[acp] methyl ester + NADPH + H+ <=> 3-Hydroxyglutaryl-[acp] methyl ester + NADP+ (R10116, EC 1.1.1.100). Catalysed by 3-oxoacyl-[acyl-carrier protein] reductase: KYT88_05945, KYT88_05950.
- 3-Ketopimeloyl-[acp] methyl ester => 3-Hydroxypimeloyl-[acp] methyl ester. 3-Ketopimeloyl-[acp] methyl ester + NADPH + H+ <=> 3-Hydroxypimeloyl-[acp] methyl ester + NADP+ (R10120, EC 1.1.1.100). Catalysed by 3-oxoacyl-[acyl-carrier protein] reductase: KYT88_05945, KYT88_05950.
- GTP => 2,5-Diamino-6-(5-phospho-D-ribosylamino)pyrimidin-4(3H)-one. GTP + 4 H2O <=> Formate + 2,5-Diamino-6-(5-phospho-D-ribosylamino)pyrimidin-4(3H)-one + 2 Orthophosphate (R00425, EC 3.5.4.25). Catalysed by 3,4-dihydroxy 2-butanone 4-phosphate synthase / GTP cyclohydrolase II: ribA (KYT88_05000).
- 2,5-Diamino-6-(5-phospho-D-ribosylamino)pyrimidin-4(3H)-one => 5-Amino-6-(5'-phosphoribosylamino)uracil. 2,5-Diamino-6-(5-phospho-D-ribosylamino)pyrimidin-4(3H)-one + H2O <=> 5-Amino-6-(5'-phosphoribosylamino)uracil + Ammonia (R03459, EC 3.5.4.26). Catalysed by diaminohydroxyphosphoribosylaminopyrimidine deaminase / 5-amino-6-(5-phosphoribosylamino)uracil reductase: ribD (KYT88_05010).
- 5-Amino-6-(5'-phosphoribosylamino)uracil => 5-Amino-6-(5'-phospho-D-ribitylamino)uracil. 5-Amino-6-(5'-phospho-D-ribitylamino)uracil + NADP+ <=> 5-Amino-6-(5'-phosphoribosylamino)uracil + NADPH + H+ (R03458, EC 1.1.1.193). Catalysed by diaminohydroxyphosphoribosylaminopyrimidine deaminase / 5-amino-6-(5-phosphoribosylamino)uracil reductase: ribD.
- D-Ribulose 5-phosphate => L-3,4-Dihydroxybutan-2-one 4-phosphate. D-Ribulose 5-phosphate <=> L-3,4-Dihydroxybutan-2-one 4-phosphate + Formate (R07281, EC 4.1.99.12). Catalysed by 3,4-dihydroxy 2-butanone 4-phosphate synthase / GTP cyclohydrolase II: ribA.
- 5-Amino-6-(1-D-ribitylamino)uracil + L-3,4-Dihydroxybutan-2-one 4-phosphate => 6,7-Dimethyl-8-(D-ribityl)lumazine. 5-Amino-6-(1-D-ribitylamino)uracil + L-3,4-Dihydroxybutan-2-one 4-phosphate <=> 6,7-Dimethyl-8-(D-ribityl)lumazine + 2 H2O + Orthophosphate (R04457, EC 2.5.1.78). Catalysed by 6,7-dimethyl-8-ribityllumazine synthase: ribH (KYT88_04995).
- Demethylmenaquinol => Menaquinol. Demethylmenaquinol + S-Adenosyl-L-methionine <=> Menaquinol + S-Adenosyl-L-homocysteine (R09736, EC 2.1.1.163). Catalysed by demethylmenaquinone methyltransferase / 2-methoxy-6-polyprenyl-1,4-benzoquinol methylase: ubiE (KYT88_14680).
- 2-Methoxy-6-all-trans-polyprenyl-1,4-benzoquinol => 5-Methoxy-2-methyl-3-(all-trans-polyprenyl)benzene-1,4-diol. S-Adenosyl-L-methionine + 2-Methoxy-6-all-trans-polyprenyl-1,4-benzoquinol <=> S-Adenosyl-L-homocysteine + 5-Methoxy-2-methyl-3-(all-trans-polyprenyl)benzene-1,4-diol (R09737, EC 2.1.1.201). Catalysed by demethylmenaquinone methyltransferase / 2-methoxy-6-polyprenyl-1,4-benzoquinol methylase: ubiE.
- Coproporphyrinogen III => Coproporphyrin III. Coproporphyrinogen III + 3 Oxygen <=> Coproporphyrin III + 3 Hydrogen peroxide (R04178, EC 1.3.3.15). Catalysed by protoporphyrinogen/coproporphyrinogen III oxidase: hemG.
- Nicotinate D-ribonucleotide => Deamino-NAD+. ATP + Nicotinate D-ribonucleotide <=> Diphosphate + Deamino-NAD+ (R03005, EC 2.7.7.18). Catalysed by nicotinate-nucleotide adenylyltransferase: nadD (KYT88_07755).
- Deamino-NAD+ => NAD+. ATP + Deamino-NAD+ + Ammonia <=> AMP + Diphosphate + NAD+ (R00189, EC 6.3.1.5). Catalysed by NAD+ synthase: nadE (KYT88_07480).
- D-Fructose 6-phosphate => D-Mannose 6-phosphate. D-Mannose 6-phosphate <=> D-Fructose 6-phosphate (R00772, EC 5.3.1.8). Catalysed by mannose-6-phosphate isomerase: manA (KYT88_05330).
- 6-(Hydroxymethyl)-7,8-dihydropterin => Dihydropteroate. 6-(Hydroxymethyl)-7,8-dihydropterin + 4-Aminobenzoate <=> Dihydropteroate + H2O (R03066, EC 2.5.1.15). Catalysed by dihydropteroate synthase: folP (KYT88_04350).
- 6-Hydroxymethyl-7,8-dihydropterin diphosphate => Dihydropteroate. 6-Hydroxymethyl-7,8-dihydropterin diphosphate + 4-Aminobenzoate <=> Diphosphate + Dihydropteroate (R03067, EC 2.5.1.15). Catalysed by dihydropteroate synthase: folP.
- D-Glucose 1-phosphate => UDP-glucose. UTP + D-Glucose 1-phosphate <=> Diphosphate + UDP-glucose (R00289, EC 2.7.7.9). Catalysed by UTP--glucose-1-phosphate uridylyltransferase: galU (KYT88_12635).
- 2-Oxo-3-hydroxy-4-phosphobutanoate <=> O-Phospho-4-hydroxy-L-threonine. O-Phospho-4-hydroxy-L-threonine + 2-Oxoglutarate <=> 2-Oxo-3-hydroxy-4-phosphobutanoate + L-Glutamate (R05085, EC 2.6.1.52). Catalysed by phosphoserine aminotransferase: serC (KYT88_12770).
- 3-Methyl-2-oxobutanoic acid => 2-Dehydropantoate. 5,10-Methylenetetrahydrofolate + 3-Methyl-2-oxobutanoic acid + H2O <=> Tetrahydrofolate + 2-Dehydropantoate (R01226, EC 2.1.2.11). Catalysed by 3-methyl-2-oxobutanoate hydroxymethyltransferase: panB (KYT88_08475).
- L-Glutamine => Carbamoyl phosphate. 2 ATP + L-Glutamine + HCO3- + H2O <=> 2 ADP + Orthophosphate + L-Glutamate + Carbamoyl phosphate (R00575, EC 6.3.5.5). Catalysed by carbamoyl-phosphate synthase large subunit: carB (KYT88_09265); carbamoyl-phosphate synthase small subunit: carA (KYT88_09270).
- Orotate + 5-Phospho-alpha-D-ribose 1-diphosphate => Orotidine 5'-phosphate. Orotidine 5'-phosphate + Diphosphate <=> Orotate + 5-Phospho-alpha-D-ribose 1-diphosphate (R01870, EC 2.4.2.10). Catalysed by orotate phosphoribosyltransferase: pyrE (KYT88_02280).
- Orotidine 5'-phosphate => UMP. Orotidine 5'-phosphate <=> UMP + CO2 (R00965, EC 4.1.1.23). Catalysed by orotidine-5'-phosphate decarboxylase: pyrF (KYT88_09260).
- (R)-Pantoate + beta-Alanine => Pantothenate. ATP + (R)-Pantoate + beta-Alanine <=> AMP + Diphosphate + Pantothenate (R02473, EC 6.3.2.1). Catalysed by pantoate--beta-alanine ligase: panC (KYT88_04385).
- GTP => (8S)-3',8-Cyclo-7,8-dihydroguanosine 5'-triphosphate. GTP + S-Adenosyl-L-methionine + Reduced acceptor <=> (8S)-3',8-Cyclo-7,8-dihydroguanosine 5'-triphosphate + 5'-Deoxyadenosine + L-Methionine + Acceptor (R09394, EC 4.1.99.22). Catalysed by GTP 3',8-cyclase: moaA (KYT88_12120).
- (8S)-3',8-Cyclo-7,8-dihydroguanosine 5'-triphosphate => Precursor Z. (8S)-3',8-Cyclo-7,8-dihydroguanosine 5'-triphosphate + H2O <=> Precursor Z + Diphosphate (R11372, EC 4.6.1.17). Catalysed by cyclic pyranopterin monophosphate synthase: moaC (KYT88_11955).
- D-Ribose 5-phosphate + D-Glyceraldehyde 3-phosphate + L-Glutamine => Pyridoxal phosphate. D-Ribose 5-phosphate + D-Glyceraldehyde 3-phosphate + L-Glutamine <=> Pyridoxal phosphate + L-Glutamate + 3 H2O + Orthophosphate (R10089, EC 4.3.3.6). Catalysed by pyridoxal 5'-phosphate synthase pdxS subunit: pdxS (KYT88_09450); pyridoxal 5'-phosphate synthase pdxT subunit: pdxT (KYT88_09445).
- 5-(2-Hydroxyethyl)-4-methylthiazole => 4-Methyl-5-(2-phosphooxyethyl)thiazole. ATP + 5-(2-Hydroxyethyl)-4-methylthiazole <=> ADP + 4-Methyl-5-(2-phosphooxyethyl)thiazole (R04448, EC 2.7.1.50). Catalysed by hydroxyethylthiazole kinase: thiM (KYT88_11020).
- Enzyme N6-(dihydrolipoyl)lysine <=> Enzyme N6-(lipoyl)lysine. Enzyme N6-(dihydrolipoyl)lysine + NAD+ <=> Enzyme N6-(lipoyl)lysine + NADH + H+ (R07618, EC 1.8.1.4). Catalysed by dihydrolipoyl dehydrogenase: lpdA (KYT88_08520).
- L-Methionine => S-Adenosyl-L-methionine. Orthophosphate + Diphosphate + S-Adenosyl-L-methionine <=> ATP + L-Methionine + H2O (R00177, EC 2.5.1.6). Catalysed by S-adenosylmethionine synthetase: metK (KYT88_09240).

The pathway described above: Biosynthesis of cofactors - Clavibacter seminis
KEGG pathway csei01240
Class: Pathway map

## Modules complete in this genome
- Adenine ribonucleotide biosynthesis, IMP => ADP,ATP (M00049)
- Pyrimidine ribonucleotide biosynthesis, UMP => UDP/UTP,CDP/CTP (M00052)
- Pantothenate biosynthesis, valine/L-aspartate => pantothenate (M00119)
- Coenzyme A biosynthesis, pantothenate => CoA (M00120)
- Lipoic acid biosynthesis, plants and bacteria, octanoyl-ACP => dihydrolipoyl-E2/H (M00881)
- Pyridoxal phosphate biosynthesis, R5P + glyceraldehyde-3P + glutamine => pyridoxal-P (M00916)
